Ubiquinone and other terpenoid-quinone biosynthesis in Ruminococcus sp. CAG:488 (metagenomic species pangenome msp_0498)
Subsystem of Gut microbiome atlas model msp_0498, a genome-scale metabolic model of Ruminococcus sp. CAG:488 (metagenomic species pangenome msp_0498). It holds 13 reactions.
The model file names no subsystems; reactions are grouped by the subsystem or pathway that their identifiers have in BiGG, VMH, KEGG or MetaCyc, so a group may be only a fragment of its pathway.

reaction | equation | compartment | EC | gene rule | PMID
L-Tyrosine:2-oxoglutarate aminotransferase | 2-Oxoglutarate + L-Tyrosine <-> L-Glutamate + p-hydroxyphenylpyruvate | cytosol | 2.6.1.1, 2.6.1.1, 2.6.1.9, 2.6.1.5, 2.6.1.57, 2.6.1.9 | - | -
4-Hydroxyphenylpyruvate:oxygen oxidoreductase | O2 + p-hydroxyphenylpyruvate -> CO2 + Homogentisate | cytosol | 1.13.11.27 | - | -
Chorismate hydroxymutase | Chorismate <-> Isochorismate | cytosol | 5.4.4.2, 5.4.99.6 | - | -
2-succinyl-5-enolpyruvyl-6-hydroxy-3-cyclohexene-1-carboxylate | 2-Oxoglutarate + H+ + Isochorismate -> CO2 + 2-Succinyl-5-enolpyruvyl-6-hydroxy-3-cyclohexene-1-carboxylate | cytosol | 2.2.1.9 | - | -
2-succinyl-6-hydroxy-2,4-cyclohexadiene-1-carboxylate synthase | 2-Succinyl-5-enolpyruvyl-6-hydroxy-3-cyclohexene-1-carboxylate -> Pyruvate + SHCHC | cytosol | 4.2.99.20 | - | -
O-succinylbenzoate-CoA synthase | SHCHC -> H2O + Succinylbenzoate | cytosol | 4.2.1.-, 4.2.1.113 | - | -
rxn03397 | S-Adenosyl-L-methionine + 2-Octaprenyl-6-methoxy-1,4-benzoquinone -> S-Adenosyl-homocysteine + H+ + 2-Octaprenyl-3-methyl-6-methoxy-1,4-benzoquinone | cytosol | 2.1.1.- | - | -
Hydroxybenzoate octaprenyltransferase | 4-Hydroxybenzoate + Farnesylfarnesylgeraniol -> PPi + 3-Octaprenyl-4-hydroxybenzoate | cytosol | 2.5.1.- | - | -
rxn04674 | S-Adenosyl-L-methionine + Demethylphylloquinone -> S-Adenosyl-homocysteine + H+ + Vitamin K1 | cytosol | 2.1.1.- | - | -
S-adenosyl-L-methionine:gamma-tocopherol 5-O-methyltransferase | S-Adenosyl-L-methionine + gamma-Tocopherol -> S-Adenosyl-homocysteine + H+ + Vitamin E | cytosol | 2.1.1.95 | - | -
s-adenosylmethione:2-demethylmenaquinol methyltransferase | S-Adenosyl-L-methionine + H+ + 2dmmq7 -> S-Adenosyl-homocysteine + mql7 | cytosol | 2.1.1.- | - | -
rxn07332 | S-Adenosyl-L-methionine + 2-Methyl-6-phytylquinol -> S-Adenosyl-homocysteine + H+ + 2,3-Dimethyl-5-phytylquinol | cytosol | 2.1.1.-, 2.1.1.295 | - | -
rxn07335 | S-Adenosyl-L-methionine + delta-Tocopherol -> S-Adenosyl-homocysteine + H+ + beta-Tocopherol | cytosol | 2.1.1.95 | - | -